One subsystem of AGORA2 Mycobacterium abscessus subsp bolletii 50594, a genome-scale metabolic model of Mycobacterium abscessus subsp bolletii 50594, version 2.01: 18 reactions and 9 genes.
Reactions are grouped by the subsystem they have in other AGORA2 strains.

1. S-adenosylmethione:2-demthylmenaquinole methyltransferase (menaquinone 8), EC 2.1.1.163
   2-Demethylmenaquinol 8 + S-Adenosyl-L-methionine => S-Adenosyl-L-homocysteine + H+ + Menaquinol 8  (cytoplasm)
   MetaNetX MNXR710

2. S-adenosylmethione:2-demthylmenaquinone methyltransferase (menaquinone 8)
   2-Demethylmenaquinone 8 + S-Adenosyl-L-methionine <=> S-Adenosyl-L-homocysteine + H+ + Menaquinone 8  (cytoplasm)
   Genes: 1303024.3.4032.peg
   MetaNetX MNXR68360

3. Chorismate pyruvate lyase, EC 4.1.3.40
   chorismate => 4-hydroxybenzoate + Pyruvate  (cytoplasm)
   MetaNetX MNXR1161

4. Hydroxybenzoate octaprenyltransferase, EC 2.5.1.39
   4-hydroxybenzoate + all-trans-Octaprenyl diphosphate => 3-Octaprenyl-4-hydroxybenzoate + Diphosphate  (cytoplasm)
   MetaNetX MNXR55621

5. Octaprenyl-hydroxybenzoate decarboxylase, EC 4.1.1.-
   3-Octaprenyl-4-hydroxybenzoate + H+ => 2-Octaprenylphenol + CO2  (cytoplasm)
   MetaNetX MNXR3978

6. 2-Octaprenylphenol hydroxylase (anaerobic)
   2-Octaprenylphenol + 2 ATP + 3 H2O + NAD+ => 2-Octaprenyl-6-hydroxyphenol + 2 ADP + 3 H+ + NADH + 2 phosphate  (cytoplasm)
   MetaNetX MNXR3981

7. 2-octaprenyl-6-hydroxyphenol methylase, EC 2.1.1.222, 2.1.1.64
   2-Octaprenyl-6-hydroxyphenol + S-Adenosyl-L-methionine => 2-Octaprenyl-6-methoxyphenol + S-Adenosyl-L-homocysteine + H+  (cytoplasm)
   MetaNetX MNXR3953

8. 2-octaprenyl-6-methoxyphenol hydroxylase (anaerobic), EC 1.14.13.-
   2-Octaprenyl-6-methoxyphenol + 2 ATP + 3 H2O + NAD+ => 2-Octaprenyl-6-methoxy-1,4-benzoquinol + 2 ADP + 3 H+ + NADH + 2 phosphate  (cytoplasm)

9. 2-Octaprenyl-6-methoxy-benzoquinol methylase, EC 2.1.1.201
   2-Octaprenyl-6-methoxy-1,4-benzoquinol + S-Adenosyl-L-methionine => 2-Octaprenyl-3-methyl-6-methoxy- 1,4-benzoquinol + S-Adenosyl-L-homocysteine + H+  (cytoplasm)
   MetaNetX MNXR69584

10. 2-Octaprenyl-3-methyl-6-methoxy-1,4-benzoquinol hydroxylase (anaerobic), EC 1.14.13.-
   2-Octaprenyl-3-methyl-6-methoxy- 1,4-benzoquinol + 2 ATP + 3 H2O + NAD+ => 2-Octaprenyl-3-methyl-5-hydroxy-6-methoxy-1,4-benzoquinol + 2 ADP + 3 H+ + NADH + 2 phosphate  (cytoplasm)
   MetaNetX MNXR69587

11. 3-Dimethylubiquinonol 3-methyltransferase, EC 2.1.1.64
   2-Octaprenyl-3-methyl-5-hydroxy-6-methoxy-1,4-benzoquinol + S-Adenosyl-L-methionine => S-Adenosyl-L-homocysteine + H+ + Ubiquinol-8  (cytoplasm)
   MetaNetX MNXR1632

12. isochorismate synthase, EC 5.4.99.6
   chorismate <=> Isochorismate  (cytoplasm)
   Genes: 1303024.3.3651.peg
   MetaNetX MNXR3070

13. 2-succinyl-5-enolpyruvyl-6-hydroxy-3-cyclohexene-1-carboxylic-acid synthase, EC 2.2.1.9
   2-Oxoglutarate + H+ + Isochorismate => 2-Succinyl-5-enolpyruvyl-6-hydroxy-3-cyclohexene-1-carboxylate + CO2  (cytoplasm)
   Genes: 1303024.3.4035.peg
   MetaNetX MNXR57284

14. 2-succinyl-6-hydroxy-2,4-cyclohexadiene-1-carboxylate synthase, EC 4.2.99.20
   2-Succinyl-5-enolpyruvyl-6-hydroxy-3-cyclohexene-1-carboxylate => 2-Succinyl-6-hydroxy-2,4-cyclohexadiene-1-carboxylate + Pyruvate  (cytoplasm)
   Genes: 1303024.3.4036.peg
   MetaNetX MNXR57288

15. O-succinylbenzoate-CoA synthase, EC 4.2.1.-
   2-Succinyl-6-hydroxy-2,4-cyclohexadiene-1-carboxylate => H2O + o-Succinylbenzoate  (cytoplasm)
   Genes: 1303024.3.4037.peg
   MetaNetX MNXR4945

16. o-succinylbenzoate-CoA ligase, EC 6.2.1.26
   ATP + CoA + o-Succinylbenzoate => AMP + Diphosphate + O-Succinylbenzoyl-CoA  (cytoplasm)
   Genes: 1303024.3.4054.peg or 1303024.3.4758.peg
   MetaNetX MNXR4944

17. 1,4-dihydroxy-2-naphthoyl-CoA synthase
   H+ + O-Succinylbenzoyl-CoA => 1,4-Dihydroxy-2-naphthoyl-CoA + H2O  (cytoplasm)
   Genes: MASS_RS20095

18. naphthoate synthase, EC 4.1.3.36
   O-Succinylbenzoyl-CoA => CoA + 1,4-Dihydroxy-2-naphthoate  (cytoplasm)
   Genes: 1303024.3.4046.peg
   MetaNetX MNXR3857

Genes: 1303024.3.4032.peg, MASS_RS20095, 1303024.3.3651.peg, 1303024.3.4046.peg, 1303024.3.4035.peg, 1303024.3.4036.peg, 1303024.3.4054.peg, 1303024.3.4758.peg, 1303024.3.4037.peg

Subsystem: Ubiquinone and other terpenoid-quinone biosynthesis